Carbon fixation pathways in prokaryotes - Leptotrichia sp. oral taxon 212
KEGG pathway leo00720
Organism: Leptotrichia sp. oral taxon 212 (Prokaryotes > Bacteria > Fusobacteriota > Leptotrichia)
Projected from a reference pathway through KEGG orthologs, so not all of it need apply to this organism.
Only part of this genome's gene assignments is listed here.
Class: Metabolism > Energy metabolism

Carbon fixation is an important pathway for autotrophs living in various environments. Plants and cyanobacteria fix CO2 as organic compounds using solar energy mainly by the reductive pentose phosphate cycle (also called Calvin cycle, Calvin-Benson cycle, or Calvin-Benson-Bassham cycle). There are, at least, five additional carbon fixation pathways known to exist in autotrophic bacteria and archaea, which differ in reducing compounds, energy source, and oxygen sensitivity of enzymes. (i) The reductive citric acid cycle (Arnon-Buchanan cycle) is found in microaerophiles and anaerobes, such as green sulfur bacteria. In one complete turn of this cycle, four molecules of CO2 are fixed by the enzymes that are sensitive to oxygen, resulting in the production of one molecule of oxaloacetate, which is itself an intermediate of the cycle. (ii) The reductive acetyl-CoA pathway (Wood-Ljungdahl pathway) is found in strictly anaerobic bacteria and archaea (Proteobacteria, Planctomycetes, Spirochaetes, and Euryarchaeota), some of which are methane-forming. A bifunctional enzyme, carbon monoxide dehydrogenase/acetyl-CoA synthase, catalyzes the reactions from CO2 to CO and from CO2 to a methyl group, and then to generate acetyl-CoA. (iii) The 3-hydroxypropionate bicycle is found in some green non-sulphur bacteria of the family Chloroflexaceae. In one complete turn of this bicycle, three molecules of bicarbonate are converted into one molecule of pyruvate. In addition, this bicycle provides the secondary benefit of useful intermediates for biosynthesis: acetyl-CoA, glyoxylate, and succinyl-CoA. (iv) The hydroxypropionate-hydroxybutyrate cycle is found in aerobic Crenarchaeota, Acidianus, Metallosphaera, and Sulfolobales. Some of the intermediates and the carboxylation reactions are the same as in the 3-hydroxypropionate bicycle. One complete turn of this cycle generates two molecules of acetyl-CoA, one of which is reutilized in the the cycle and the other is removed for cell material biosynthesis. (v) The dicarboxylate-hydroxybutyrate cycle was named after its intermediates: succinate (a kind of dicarboxylate) and hydroxybutyrate. This cycle has been found only in Ignicoccus hospitals, a strictly anaerobic hyperthermophilic archaea. Recent genome study suggests that this cycle may exist in Desulfurococcales (to which Ignicoccus belongs) and Thermoproteales (a taxon close to the origin of archaea). The first half of the cycle, from acetyl-CoA to succinate-CoA, corresponds to the reductive citric acid cycle and the latter half of the cycle, from succinate-CoA to two molecules of acetyl-CoA, corresponds to the hydroxypropionate-hydroxybutyrate cycle.

Reactions:
  Acetyl-CoA => Malonyl-CoA. ATP + Acetyl-CoA + HCO3- <=> ADP + Orthophosphate + Malonyl-CoA (R00742, EC 6.4.1.2). Catalysed by acetyl-CoA carboxylase, biotin carboxylase subunit: AMK43_09120.
  Acetyl-CoA => Pyruvate. 2 Reduced ferredoxin + Acetyl-CoA + CO2 + 2 H+ <=> 2 Oxidized ferredoxin + Pyruvate + CoA (R01196, EC 1.2.7.1). Catalysed by pyruvate-ferredoxin/flavodoxin oxidoreductase: AMK43_01155.
  Acetyl-CoA => Pyruvate. Pyruvate + CoA + Oxidized flavodoxin <=> Acetyl-CoA + CO2 + Reduced flavodoxin (R10866, EC 1.2.8.1). Catalysed by pyruvate-ferredoxin/flavodoxin oxidoreductase: AMK43_01155.
  Pyruvate => Phosphoenolpyruvate. ATP + Pyruvate + Orthophosphate <=> AMP + Phosphoenolpyruvate + Diphosphate (R00206, EC 2.7.9.1). Catalysed by pyruvate, orthophosphate dikinase: AMK43_02040.
  Phosphoenolpyruvate => Oxaloacetate. Orthophosphate + Oxaloacetate <=> H2O + Phosphoenolpyruvate + CO2 (R00345, EC 4.1.1.31). Catalysed by phosphoenolpyruvate carboxylase: AMK43_02055.
  Isocitrate => cis-Aconitate. Isocitrate <=> cis-Aconitate + H2O (R01900, EC 4.2.1.3). Catalysed by aconitate hydratase: AMK43_07725.
  cis-Aconitate => Citrate. Citrate <=> cis-Aconitate + H2O (R01325, EC 4.2.1.3). Catalysed by aconitate hydratase: AMK43_07725.
